Fructose and mannose metabolism in Lactobacillus acidophilus NCFM
Subsystem of Lactobacillus_acidophilus_NCFM_SEED_model (Waschina/gapseqEval), a genome-scale metabolic model of Lactobacillus acidophilus NCFM. It holds 6 reactions and 6 genes.
The model file names no subsystems; reactions are grouped by the subsystem or pathway that their identifiers have in BiGG, VMH, KEGG or MetaCyc, so a group may be only a fragment of its pathway.

reaction | equation | compartment | EC | gene rule | PMID
rxn02262_c0: ATP:6-deoxy-L-galactose 1-phosphotransferase | ATP + L-Fucose ⇌ ADP + H+ + L-Fucose 1-phosphate | cytosol_0 | 2.7.1.52 | fig|272621.13.peg.1694 | -
rxn00627_c0: ATP:D-fructose 1-phosphotransferase | ATP + D-Fructose ⇌ ADP + H+ + D-fructose-1-phosphate | cytosol_0 | 2.7.1.3 | fig|272621.13.peg.1589 | -
rxn01492_c0: ATP:D-fructose-1-phosphate 6-phosphotransferase | ATP + D-fructose-1-phosphate ⇌ ADP + H+ + D-fructose-1,6-bisphosphate | cytosol_0 | 2.7.1.56 | (unknown gene and fig|272621.13.peg.1694) or fig|272621.13.peg.1381 | -
rxn01870_c0: D-Fructose 1-phosphate D-glyceraldehyde-3-phosphate-lyase | D-fructose-1-phosphate ⇌ Glycerone-phosphate + D-Glyceraldehyde | cytosol_0 | 4.1.2.13 | fig|272621.13.peg.1519 | -
rxn01621_c0: L-Rhamnulose-1-phosphate lactaldehyde-lyase | L-Rhamnulose 1-phosphate ⇌ Glycerone-phosphate + L-Lactaldehyde | cytosol_0 | 4.1.2.19 | fig|272621.13.peg.573 | -
rxn00780_c0: ATP:D-glyceraldehyde 3-phosphotransferase | ATP + D-Glyceraldehyde ⇌ ADP + H+ + Glyceraldehyde3-phosphate | cytosol_0 | 2.7.1.28 | fig|272621.13.peg.689 | -

Genes: fig|272621.13.peg.689, fig|272621.13.peg.1694, fig|272621.13.peg.1381, fig|272621.13.peg.1589, fig|272621.13.peg.1519, fig|272621.13.peg.573